One subsystem of Path2Models BMID000000140565, a genome-scale metabolic model of Yersinia enterocolitica subsp. palearctica serotype O:9 / biotype 3 (strain 105.5R(r)): 3 reactions and 2 genes.
The model assigns no subsystems; reactions are grouped by the KEGG pathway of their KEGG reaction, so a group may be only a fragment of its pathway. Arrows are two-way because the pipeline did not curate directions.

reaction | equation | compartment | EC | gene rule | PMID
ATP:D-glucose 6-phosphotransferase | H(+) + beta-D-glucose 6-phosphate(2-) + ADP <=> ATP + D-glucopyranose | intracellular | 2.7.1.1, 2.7.1.2 | YE105_C2887 | -
FMNH2:NAD+ oxidoreductase | 2 H(+) + NADH(2-) + flavin mononucleotide <=> FMNH2 + NAD(+) | intracellular | 1.5.1.-, 1.5.1.29, 1.5.1.39, 1.5.1.41, 1.5.1.42 | YE105_C0267 | -
FMNH2:NADP+ oxidoreductase | 2 H(+) + flavin mononucleotide + NADPH <=> FMNH2 + NADP(+) | intracellular | 1.5.1.-, 1.5.1.29, 1.5.1.38, 1.5.1.39 | YE105_C0267 | -

Genes: YE105_C2887, YE105_C0267

Subsystem: Butirosin and neomycin biosynthesis